One subsystem of 119602.564 (emmamglass/PATHGENN), a genome-scale metabolic model of Streptococcus dysgalactiae subsp. equisimilis: 3 reactions and 4 genes.
The model file names no subsystems; reactions are grouped by the subsystem or pathway that their identifiers have in BiGG, VMH, KEGG or MetaCyc, so a group may be only a fragment of its pathway.
Gene identifiers with a prefix, such as sdq:SDSE167_0439, appear to be sequence matches in KEGG and can belong to other species.

1. UDP-N-acetylmuramate:L-alanine ligase (ADP-forming), EC 6.3.2.8
   L-Alanine + UDP-MurNAc + ATP => UDP-N-acetylmuramoyl-L-alanine + ADP + Phosphate + H+  (cytosol)
   Genes: sdq:SDSE167_0439 or metz:METMT2_0819

2. UDP-N-acetylmuramoyl-L-alanine:D-glutamate ligase(ADP-forming), EC 6.3.2.9
   D-Glutamate + UDP-N-acetylmuramoyl-L-alanine + ATP => UDP-N-acetylmuramoyl-L-alanyl-D-glutamate + ADP + Phosphate + H+  (cytosol)
   Genes: sdc:SDSE_1619

3. Glutamate Racemase, EC 5.1.1.3
   L-Glutamate <=> D-Glutamate  (cytosol)
   Genes: sdg:SDE12394_01975

Subsystem: D-Glutamine and D-glutamate metabolism